Organism: Mus musculus
Category: Metabolite Pathway / Metabolic

Summary:
A triglyceride (TG, triacylglycerol, TAG, or triacylglyceride) is an ester derived from glycerol and three fatty acids. Triglycerides are the main constituents of body fat in humans and other animals, as well as vegetable fat. They are also present in the blood to enable the bidirectional transference of adipose fat and blood glucose from the liver, and are a major component of human skin oils. (Wikipedia) De novo biosynthesis of triglycerides is also known as the phosphatidic acid pathway, and it is mainly associated with the liver and adipose tissue. All membrane-localized enzymes are coloured dark green in the image. First, dihydroxyacetone phosphate (or glycerone phosphate) from glycolysis is used by the cytosolic enzyme glycerol-3-phosphate dehydrogenase [NAD(+)] to synthesize sn-glycerol 3-phosphate. Second, the mitochondrial outer membrane enzyme glycerol-3-phosphate acyltransferase esterifies an acyl-group to the sn-1 position of sn-glycerol 3-phosphate to form 1-acyl-sn-glycerol 3-phosphate (lysophosphatidic acid or LPA). The next three steps are localized to the endoplasmic reticulum membrane. The enzyme 1-acyl-sn-glycerol-3-phosphate acyltransferase converts LPA into phosphatidic acid (1,2-diacyl-sn-glycerol 3-phosphate) by esterifying an acyl-group to the sn-2 position of the glycerol backbone. Next, magnesium-dependent phosphatidate phosphatase catalyzes the conversion of phosphatidic acid into diacylglycerol. Last, the enzyme diacylglycerol O-acyltransferase synthesizes triacylglycerol from diacylglycerol and a fatty acyl-CoA.

Reactions among these elements:
1. Dihydroxyacetone phosphate + NADH => Glycerol 3-phosphate + NAD; catalyst: Glycerol-3-phosphate dehydrogenase [NAD(+)], cytoplasmic (Gpd1)
2. Arachidonyl-CoA + Glycerol 3-phosphate => Coenzyme A + LysoPA(20:4(5Z,8Z,11Z,14Z)/0:0); catalyst: Glycerol-3-phosphate acyltransferase (Gpam)
3. LysoPA(20:4(5Z,8Z,11Z,14Z)/0:0) + Osbondoyl-CoA => Coenzyme A + PA(20:4(5Z,8Z,11Z,14Z)/22:5(4Z,7Z,10Z,13Z,16Z)); catalyst: 1-Acyl-sn-glycerol-3-phosphate acyltransferase (Agpat2)
4. PA(20:4(5Z,8Z,11Z,14Z)/22:5(4Z,7Z,10Z,13Z,16Z)) + Water => DG(20:4(5Z,8Z,11Z,14Z)/22:5(4Z,7Z,10Z,13Z,16Z)/0:0) + Phosphate; catalyst: Phosphatidate phosphatase (Lpin1)
5. DG(20:4(5Z,8Z,11Z,14Z)/22:5(4Z,7Z,10Z,13Z,16Z)/0:0) + Stearidonoyl-CoA => TG(20:4(5Z,8Z,11Z,14Z)/22:5(4Z,7Z,10Z,13Z,16Z)/18:4(6Z,9Z,12Z,15Z)) + Coenzyme A; catalyst: Diacylglycerol O-acyltransferase

Proteins:
Glycerol-3-phosphate dehydrogenase [NAD(+)], cytoplasmic (Gpd1, P13707); Glycerol-3-phosphate dehydrogenase [NAD(+)], cytoplasmic (Gpd1, Q5DTS5); Glycerol-3-phosphate acyltransferase; 1-acyl-sn-glycerol-3-phosphate acyltransferase

Genes in the diagram:
Gpam, Agpat1, Lpin1, Dgat1

Metabolites:
Arachidonyl-CoA; Coenzyme A; DG(20:4(5Z,8Z,11Z,14Z)/22:5(4Z,7Z,10Z,13Z,16Z)/0:0); Dihydroxyacetone phosphate; Glycerol 3-phosphate; Hydrogen Ion; LysoPA(20:4(5Z,8Z,11Z,14Z)/0:0); NAD; NADH; Osbondoyl-CoA; PA(20:4(5Z,8Z,11Z,14Z)/22:5(4Z,7Z,10Z,13Z,16Z)); Phosphate; Stearidonoyl-CoA; TG(20:4(5Z,8Z,11Z,14Z)/22:5(4Z,7Z,10Z,13Z,16Z)/18:4(6Z,9Z,12Z,15Z)); Water

References:
PMID 3027100, PMID 3755721, PMID 3015943, PMID 1721057, PMID 16682971, PMID 16141072, PMID 9299423, PMID 14656967, PMID 15367102, PMID 11792863, PMID 11138012, PMID 9

Pathway: De Novo Triacylglycerol Biosynthesis TG(20:4(5Z,8Z,11Z,14Z)/22:5(4Z,7Z,10Z,13Z,16Z)/18:4(6Z,9Z,12Z,15Z)) (SMP0138015)